ecHuman-isozyme (HanhanXioyoge/ECOMAP): Transport (part 5 of 42)
Organism: Homo sapiens
8982 reactions and 651 genes.
The model file names no subsystems; reactions are grouped by the subsystem or pathway that their identifiers have in BiGG, VMH, KEGG or MetaCyc, so a group may be only a fragment of its pathway.

820. Transport of 3-Ureidopropionate (MAR09533)
   3-ureidopropionate [extracellular] ⇌ 3-ureidopropionate [cytosol]

821. Betaine Transport by Bgt (reversible) (MAR09873_REV)
   betaine [cytosol] + chloride [cytosol] + Na+ [cytosol] → betaine [extracellular] + chloride [extracellular] + Na+ [extracellular]
   Genes: SLC6A12

822. MAR08889
   betaine [extracellular] + 2 Na+ [extracellular] → betaine [cytosol] + 2 Na+ [cytosol]
   Genes: SLC6A12

823. MAR08890
   betaine [cytosol] ⇌ betaine [mitochondria]

824. MAR09603
   betaine [extracellular] + 2 chloride [extracellular] + 3 Na+ [extracellular] → betaine [cytosol] + 2 chloride [cytosol] + 3 Na+ [cytosol]
   Genes: SLC6A12

825. GABA Transport by Bgt (reversible) (MAR09886_REV)
   4-aminobutyrate [cytosol] + chloride [cytosol] + Na+ [cytosol] → 4-aminobutyrate [extracellular] + chloride [extracellular] + Na+ [extracellular]
   Genes: SLC6A12

826. MAR04691_EXP_1
   4-aminobutyrate [extracellular] + 2 Na+ [extracellular] → 4-aminobutyrate [cytosol] + 2 Na+ [cytosol]
   Genes: SLC6A13

827. GABA Secretion via Secretory Vesicle (ATP Driven) (MAR01314)
   4-aminobutyrate [cytosol] + ATP [cytosol] + H2O [cytosol] → 4-aminobutyrate [extracellular] + ADP [cytosol] + H+ [cytosol] + Pi [cytosol]
   Genes: SLC32A1

828. MAR04691_EXP_2
   4-aminobutyrate [extracellular] + 2 Na+ [extracellular] → 4-aminobutyrate [cytosol] + 2 Na+ [cytosol]
   Genes: SLC6A12

829. MAR04692
   4-aminobutyrate [cytosol] ⇌ 4-aminobutyrate [mitochondria]

830. MAR07738
   3 4-aminobutyrate [cytosol] + ATP [cytosol] + H2O [cytosol] → 3 4-aminobutyrate [extracellular] + ADP [cytosol] + H+ [cytosol] + Pi [cytosol]
   Genes: SLC32A1

831. MAR04691_EXP_3
   4-aminobutyrate [extracellular] + 2 Na+ [extracellular] → 4-aminobutyrate [cytosol] + 2 Na+ [cytosol]
   Genes: SLC6A11

832. Transport of GABA (MAR07752)
   4-aminobutyrate [cytosol] → 4-aminobutyrate [nucleus]

833. MAR08355
   4-aminobutyrate [cytosol] + H+ [cytosol] → 4-aminobutyrate [lysosome] + H+ [lysosome]
   Genes: SLC36A1

834. (reversible) (MAR08355_REV)
   4-aminobutyrate [lysosome] + H+ [lysosome] → 4-aminobutyrate [cytosol] + H+ [cytosol]
   Genes: SLC36A1

835. MAR04691_EXP_4
   4-aminobutyrate [extracellular] + 2 Na+ [extracellular] → 4-aminobutyrate [cytosol] + 2 Na+ [cytosol]
   Genes: SLC6A1

836. MAR08354
   4-aminobutyrate [extracellular] + H+ [extracellular] → 4-aminobutyrate [cytosol] + H+ [cytosol]
   Genes: SLC36A1

837. MAR09604
   4-aminobutyrate [extracellular] + 2 chloride [extracellular] + 3 Na+ [extracellular] → 4-aminobutyrate [cytosol] + 2 chloride [cytosol] + 3 Na+ [cytosol]
   Genes: SLC6A12

838. Malonate Transport, Antiport with Chloride (reversible) (MAR10361_REV)
   chloride [cytosol] + malonate [extracellular] → chloride [extracellular] + malonate [cytosol]

839. MAR05454
   chloride [extracellular] + 2 Na+ [extracellular] + taurine [extracellular] → chloride [cytosol] + 2 Na+ [cytosol] + taurine [cytosol]
   Genes: SLC6A6

840. Transport of L-Cysteate, Taurine Transport System (reversible) (MAR10379_REV)
   chloride [cytosol] + L-cysteate [cytosol] + 2 Na+ [cytosol] → chloride [extracellular] + L-cysteate [extracellular] + 2 Na+ [extracellular]

841. MAR05455_EXP_1
   chloride [extracellular] + glycine [extracellular] + 2 Na+ [extracellular] → chloride [cytosol] + glycine [cytosol] + 2 Na+ [cytosol]
   Genes: SLC6A9

842. 2-Methylbutyrylglycine Transport, Extracellular (MAR11450)
   2-methylbutyrylglycine [cytosol] + chloride [cytosol] + 3 Na+ [cytosol] → 2-methylbutyrylglycine [extracellular] + chloride [extracellular] + 3 Na+ [extracellular]
   Genes: SLC6A5

843. 2-Methylbutyrylglycine Transport, Extracellular (reversible) (MAR11450_REV)
   2-methylbutyrylglycine [extracellular] + chloride [extracellular] + 3 Na+ [extracellular] → 2-methylbutyrylglycine [cytosol] + chloride [cytosol] + 3 Na+ [cytosol]
   Genes: SLC6A5

844. 3-Methyl-Crotonyl-Glycine Transport, Extracellular (MAR11453)
   3-methylcrotonoylglycine [cytosol] + chloride [cytosol] + 3 Na+ [cytosol] → 3-methylcrotonoylglycine [extracellular] + chloride [extracellular] + 3 Na+ [extracellular]
   Genes: SLC6A5

845. 3-Methyl-Crotonyl-Glycine Transport, Extracellular (reversible) (MAR11453_REV)
   3-methylcrotonoylglycine [extracellular] + chloride [extracellular] + 3 Na+ [extracellular] → 3-methylcrotonoylglycine [cytosol] + chloride [cytosol] + 3 Na+ [cytosol]
   Genes: SLC6A5

846. Isovalerylglycine Transport, Extracellular (MAR11456)
   chloride [cytosol] + isovalerylglycine [cytosol] + 3 Na+ [cytosol] → chloride [extracellular] + isovalerylglycine [extracellular] + 3 Na+ [extracellular]
   Genes: SLC6A5

847. MAR05455_EXP_2
   chloride [extracellular] + glycine [extracellular] + 2 Na+ [extracellular] → chloride [cytosol] + glycine [cytosol] + 2 Na+ [cytosol]
   Genes: SLC6A14

848. uptake of Losartan-E3174 into hepatocytes (MAR12757)
   chloride [cytosol] + Losartan-E3174/ losartan-M6 [extracellular] → chloride [extracellular] + Losartan-E3174/ losartan-M6 [cytosol]

849. MAR05457
   chloride [extracellular] + glycine [extracellular] + 3 Na+ [extracellular] → chloride [cytosol] + glycine [cytosol] + 3 Na+ [cytosol]
   Genes: SLC6A5

850. uptake of Losartan-N2-glucuronide / Losartan-M7 into hepatocytes (MAR12771)
   chloride [cytosol] + Losartan-N2-glucuronide / Losartan-M7 [extracellular] → chloride [extracellular] + Losartan-N2-glucuronide / Losartan-M7 [cytosol]

851. MAR06058
   chloride [extracellular] → chloride [cytosol]
   Genes: SLC26A7 or SLC26A9

852. uptake of losartan via antiport into enterocytes (MAR12772)
   chloride [cytosol] + Losartan [extracellular] → chloride [extracellular] + Losartan [cytosol]

853. MAR06524
   chloride [extracellular] + Na+ [extracellular] → chloride [cytosol] + Na+ [cytosol]
   Genes: SLC12A3

854. efflux of Torasemide-M1 into hepatic vein (reversible) (MAR12859_REV)
   chloride [cytosol] + Torasemide-M1 [extracellular] → chloride [extracellular] + Torasemide-M1 [cytosol]

855. MAR06525_EXP_1
   chloride [extracellular] + HCO3- [cytosol] → chloride [cytosol] + HCO3- [extracellular]
   Genes: SLC4A1

856. efflux of Torasemide-M3 into hepatic vein (reversible) (MAR12861_REV)
   chloride [cytosol] + Torasemide-M3 [extracellular] → chloride [extracellular] + Torasemide-M3 [cytosol]

857. MAR06525_EXP_2
   chloride [extracellular] + HCO3- [cytosol] → chloride [cytosol] + HCO3- [extracellular]
   Genes: SLC26A4

858. efflux of Torasemide-M5 into hepatic vein (reversible) (MAR12863_REV)
   chloride [cytosol] + Torasemide-M5 [extracellular] → chloride [extracellular] + Torasemide-M5 [cytosol]

859. MAR06525_EXP_3
   chloride [extracellular] + HCO3- [cytosol] → chloride [cytosol] + HCO3- [extracellular]
   Genes: SLC26A3

860. efflux of Torasemide into hepatic vein (reversible) (MAR12866_REV)
   chloride [cytosol] + Torasemide [extracellular] → chloride [extracellular] + Torasemide [cytosol]

861. MAR06525_EXP_4
   chloride [extracellular] + HCO3- [cytosol] → chloride [cytosol] + HCO3- [extracellular]
   Genes: SLC4A9

862. Chloride Hydroxide Mitochondrial Transport (reversible) (MAR13027_REV)
   chloride [cytosol] + hydroxide [mitochondria] → chloride [mitochondria] + hydroxide [cytosol]

863. Chloride Hydroxide Mitochondrial Transport (MAR13027)
   chloride [mitochondria] + hydroxide [cytosol] → chloride [cytosol] + hydroxide [mitochondria]

864. CLCFTRtm (MAR13077)
   chloride [cytosol] ⇌ chloride [mitochondria]

865. MAR06533
   2 chloride [extracellular] + hydroxide [cytosol] → 2 chloride [cytosol] + hydroxide [extracellular]
   Genes: SLC26A6

866. MAR07682
   5-formyl-THF [cytosol] + hydroxide [extracellular] → 5-formyl-THF [extracellular] + hydroxide [cytosol]
   Genes: SLC19A1

867. 5-Formyltetrahydrofolate Transport via Anion Antiport (MAR00050)
   5-formyl-THF [extracellular] + H2O [cytosol] → 5-formyl-THF [cytosol] + H2O [extracellular]
   Genes: SLC19A1

868. 5-Formyltetrahydrofolate Transport via Anion Antiport (reversible) (MAR00050_REV)
   5-formyl-THF [cytosol] + H2O [extracellular] → 5-formyl-THF [extracellular] + H2O [cytosol]
   Genes: SLC19A1

869. (reversible) (MAR07682_REV)
   5-formyl-THF [extracellular] + hydroxide [cytosol] → 5-formyl-THF [cytosol] + hydroxide [extracellular]
   Genes: SLC19A1

870. MAR07683
   5-methyl-THF [cytosol] + hydroxide [extracellular] → 5-methyl-THF [extracellular] + hydroxide [cytosol]
   Genes: SLC19A1

871. 5-Methyltetrahydrofolate Transport via Anion Antiport (MAR00053)
   5-methyl-THF [extracellular] + H2O [cytosol] → 5-methyl-THF [cytosol] + H2O [extracellular]
   Genes: SLC19A1

872. 5-Methyltetrahydrofolate Transport via Anion Antiport (reversible) (MAR00053_REV)
   5-methyl-THF [cytosol] + H2O [extracellular] → 5-methyl-THF [extracellular] + H2O [cytosol]
   Genes: SLC19A1

873. MAR03916
   5-methyl-THF [cytosol] ⇌ 5-methyl-THF [extracellular]
   Genes: FOLR1 or FOLR3

874. (reversible) (MAR07683_REV)
   5-methyl-THF [extracellular] + hydroxide [cytosol] → 5-methyl-THF [cytosol] + hydroxide [extracellular]
   Genes: SLC19A1

875. MAR07684
   folate [cytosol] + hydroxide [extracellular] → folate [extracellular] + hydroxide [cytosol]
   Genes: SLC19A1

876. Folate Transport via Anion Antiport (MAR01047), EC 3.1.3.11
   folate [extracellular] + H2O [cytosol] → folate [cytosol] + H2O [extracellular]
   Genes: SLC19A1

877. Folate Transport via Anion Antiport (reversible) (MAR01047_REV), EC 3.1.3.11
   folate [cytosol] + H2O [extracellular] → folate [extracellular] + H2O [cytosol]
   Genes: SLC19A1

878. MAR05007
   folate [extracellular] → folate [cytosol]
   Genes: FOLR1 or FOLR3 or FOLR2

879. MAR05006
   folate [cytosol] → folate [mitochondria]

880. Folate Transport by ABCa11 (MAR09882_EXP_1)
   ATP [cytosol] + folate [cytosol] + H2O [cytosol] → ADP [cytosol] + folate [extracellular] + H+ [cytosol] + Pi [cytosol]
   Genes: ABCB4

881. Transport of Folate (MAR06893)
   folate [extracellular] + H+ [extracellular] → folate [cytosol] + H+ [cytosol]
   Genes: SLC46A1

882. Folate Transport by ABCa11 (MAR09882_EXP_2)
   ATP [cytosol] + folate [cytosol] + H2O [cytosol] → ADP [cytosol] + folate [extracellular] + H+ [cytosol] + Pi [cytosol]
   Genes: ABCC2

883. (reversible) (MAR07684_REV)
   folate [extracellular] + hydroxide [cytosol] → folate [cytosol] + hydroxide [extracellular]
   Genes: SLC19A1

884. Folate Transport by ABCa11 (MAR09882_EXP_3)
   ATP [cytosol] + folate [cytosol] + H2O [cytosol] → ADP [cytosol] + folate [extracellular] + H+ [cytosol] + Pi [cytosol]
   Genes: ABCC1

885. Folate Transport by Oat1 (MAR09883)
   AKG [cytosol] + folate [extracellular] + Na+ [extracellular] → AKG [extracellular] + folate [cytosol] + Na+ [cytosol]
   Genes: SLC22A6

886. MAR04933
   AKG [extracellular] + Na+ [extracellular] → AKG [cytosol] + Na+ [cytosol]
   Genes: SLC25A19

887. MAR00713
   AKG [cytosol] + isocitrate [peroxisome] → AKG [peroxisome] + isocitrate [cytosol]
   Genes: HIF1A

888. MAR07797
   AKG [cytosol] ⇌ AKG [peroxisome]

889. Mitochondrial Carrier (Mc) Tcdb:2.A.29.7.2 (reversible) (MAR02216_REV)
   isocitrate [cytosol] + malate [mitochondria] → isocitrate [mitochondria] + malate [cytosol]
   Genes: SLC25A1

890. Mitochondrial Carrier (Mc) Tcdb:2.A.29.7.2 (MAR02216)
   isocitrate [mitochondria] + malate [cytosol] → isocitrate [cytosol] + malate [mitochondria]
   Genes: SLC25A1

891. Mitochondrial Carrier (Mc) Tcdb:2.A.29.7.2 (reversible) (MAR02303_REV)
   AKG [mitochondria] + isocitrate [cytosol] → AKG [cytosol] + isocitrate [mitochondria]
   Genes: SLC25A1

892. Mitochondrial Carrier (Mc) Tcdb:2.A.29.7.2 (MAR02303)
   AKG [cytosol] + isocitrate [mitochondria] → AKG [mitochondria] + isocitrate [cytosol]
   Genes: SLC25A1

893. Mitochondrial Carrier (Mc) Tcdb:2.A.29.7.2 (reversible) (MAR02405_REV)
   AKG [mitochondria] + citrate [cytosol] → AKG [cytosol] + citrate [mitochondria]
   Genes: SLC25A1

894. Mitochondrial Carrier (Mc) Tcdb:2.A.29.7.2 (MAR02405)
   AKG [cytosol] + citrate [mitochondria] → AKG [mitochondria] + citrate [cytosol]
   Genes: SLC25A1

895. Mitochondrial Carrier (Mc) Tcdb:2.A.29.7.2 (reversible) (MAR02416_REV)
   AKG [mitochondria] + cis-aconitate [cytosol] → AKG [cytosol] + cis-aconitate [mitochondria]
   Genes: SLC25A1

896. Mitochondrial Carrier (Mc) Tcdb:2.A.29.7.2 (MAR02416)
   AKG [cytosol] + cis-aconitate [mitochondria] → AKG [mitochondria] + cis-aconitate [cytosol]
   Genes: SLC25A1

897. MAR04237
   2-oxoadipate [cytosol] + AKG [mitochondria] → 2-oxoadipate [mitochondria] + AKG [cytosol]
   Genes: SLC25A21

898. (reversible) (MAR04237_REV)
   2-oxoadipate [mitochondria] + AKG [cytosol] → 2-oxoadipate [cytosol] + AKG [mitochondria]
   Genes: SLC25A21

899. Transport of 2-Oxoadipate by Alpha-Ketoglutarate Antiport (MAR09967), EC 3.1.1.4
   2-oxoadipate [cytosol] + AKG [extracellular] → 2-oxoadipate [extracellular] + AKG [cytosol]

900. Transport of 2-Oxoadipate by Alpha-Ketoglutarate Antiport (reversible) (MAR09967_REV), EC 3.1.1.4
   2-oxoadipate [extracellular] + AKG [cytosol] → 2-oxoadipate [cytosol] + AKG [extracellular]

901. MAR05992
   AKG [extracellular] + 3 Na+ [extracellular] → AKG [cytosol] + 3 Na+ [cytosol]
   Genes: SLC13A3

902. MAR04851
   AKG [cytosol] + succinate [mitochondria] → AKG [mitochondria] + succinate [cytosol]
   Genes: SLC25A10

903. (reversible) (MAR04851_REV)
   AKG [mitochondria] + succinate [cytosol] → AKG [cytosol] + succinate [mitochondria]
   Genes: SLC25A10

904. MAR04852
   AKG [cytosol] + malate [mitochondria] → AKG [mitochondria] + malate [cytosol]
   Genes: SLC25A11

905. (reversible) (MAR04852_REV)
   AKG [mitochondria] + malate [cytosol] → AKG [cytosol] + malate [mitochondria]
   Genes: SLC25A11

906. MAR06014_EXP_1
   AKG [cytosol] + pyruvate [extracellular] → AKG [extracellular] + pyruvate [cytosol]
   Genes: SLC16A8

907. (reversible) (MAR06014_REV_EXP_1)
   AKG [extracellular] + pyruvate [cytosol] → AKG [cytosol] + pyruvate [extracellular]
   Genes: SLC16A8

908. MAR06014_EXP_2
   AKG [cytosol] + pyruvate [extracellular] → AKG [extracellular] + pyruvate [cytosol]
   Genes: SLC16A6

909. (reversible) (MAR06014_REV_EXP_2)
   AKG [extracellular] + pyruvate [cytosol] → AKG [cytosol] + pyruvate [extracellular]
   Genes: SLC16A6

910. MAR06014_EXP_3
   AKG [cytosol] + pyruvate [extracellular] → AKG [extracellular] + pyruvate [cytosol]
   Genes: SLC16A7

911. (reversible) (MAR06014_REV_EXP_3)
   AKG [extracellular] + pyruvate [cytosol] → AKG [cytosol] + pyruvate [extracellular]
   Genes: SLC16A7

912. MAR06014_EXP_4
   AKG [cytosol] + pyruvate [extracellular] → AKG [extracellular] + pyruvate [cytosol]
   Genes: SLC16A3

913. (reversible) (MAR06014_REV_EXP_4)
   AKG [extracellular] + pyruvate [cytosol] → AKG [cytosol] + pyruvate [extracellular]
   Genes: SLC16A3

914. MAR06014_EXP_5
   AKG [cytosol] + pyruvate [extracellular] → AKG [extracellular] + pyruvate [cytosol]
   Genes: SLC16A1

915. (reversible) (MAR06014_REV_EXP_5)
   AKG [extracellular] + pyruvate [cytosol] → AKG [cytosol] + pyruvate [extracellular]
   Genes: SLC16A1

916. MAR06014_EXP_6
   AKG [cytosol] + pyruvate [extracellular] → AKG [extracellular] + pyruvate [cytosol]
   Genes: SLC16A4

917. (reversible) (MAR06014_REV_EXP_6)
   AKG [extracellular] + pyruvate [cytosol] → AKG [cytosol] + pyruvate [extracellular]
   Genes: SLC16A4

918. MAR06014_EXP_7
   AKG [cytosol] + pyruvate [extracellular] → AKG [extracellular] + pyruvate [cytosol]
   Genes: SLC16A5

919. (reversible) (MAR06014_REV_EXP_7)
   AKG [extracellular] + pyruvate [cytosol] → AKG [cytosol] + pyruvate [extracellular]
   Genes: SLC16A5

920. MAR06022_EXP_1
   acetate [extracellular] + AKG [cytosol] → acetate [cytosol] + AKG [extracellular]
   Genes: SLC16A8

921. Acetate Mitochondrial Transport via Proton Symport (MAR00061), EC 2.1.1.4
   acetate [cytosol] + H+ [cytosol] → acetate [mitochondria] + H+ [mitochondria]

922. Acetate Mitochondrial Transport via Proton Symport (reversible) (MAR00061_REV), EC 2.1.1.4
   acetate [mitochondria] + H+ [mitochondria] → acetate [cytosol] + H+ [cytosol]

923. MAR05292
   acetate [cytosol] ⇌ acetate [mitochondria]
   Genes: SLC16A12 or SLC16A9 or SLC16A13

924. MAR06001_EXP_1
   acetate [cytosol] + acetoacetate [extracellular] → acetate [extracellular] + acetoacetate [cytosol]
   Genes: SLC16A8

925. MAR04934
   acetate [extracellular] + Na+ [extracellular] → acetate [cytosol] + Na+ [cytosol]

926. MAR06001_EXP_2
   acetate [cytosol] + acetoacetate [extracellular] → acetate [extracellular] + acetoacetate [cytosol]
   Genes: SLC16A6

927. MAR04935_EXP_1
   acetate [extracellular] + H+ [extracellular] → acetate [cytosol] + H+ [cytosol]
   Genes: SLC16A8

928. MAR06001_EXP_3
   acetate [cytosol] + acetoacetate [extracellular] → acetate [extracellular] + acetoacetate [cytosol]
   Genes: SLC16A7

929. MAR04935_EXP_2
   acetate [extracellular] + H+ [extracellular] → acetate [cytosol] + H+ [cytosol]
   Genes: SLC16A6

930. MAR06001_EXP_4
   acetate [cytosol] + acetoacetate [extracellular] → acetate [extracellular] + acetoacetate [cytosol]
   Genes: SLC16A3

931. MAR04935_EXP_3
   acetate [extracellular] + H+ [extracellular] → acetate [cytosol] + H+ [cytosol]
   Genes: SLC16A7

932. MAR06001_EXP_5
   acetate [cytosol] + acetoacetate [extracellular] → acetate [extracellular] + acetoacetate [cytosol]
   Genes: SLC16A1

933. MAR04935_EXP_4
   acetate [extracellular] + H+ [extracellular] → acetate [cytosol] + H+ [cytosol]
   Genes: SLC16A3

934. MAR06001_EXP_6
   acetate [cytosol] + acetoacetate [extracellular] → acetate [extracellular] + acetoacetate [cytosol]
   Genes: SLC16A4

935. MAR04935_EXP_5
   acetate [extracellular] + H+ [extracellular] → acetate [cytosol] + H+ [cytosol]
   Genes: SLC16A1

936. MAR06001_EXP_7
   acetate [cytosol] + acetoacetate [extracellular] → acetate [extracellular] + acetoacetate [cytosol]
   Genes: SLC16A5

937. MAR04935_EXP_6
   acetate [extracellular] + H+ [extracellular] → acetate [cytosol] + H+ [cytosol]
   Genes: SLC16A4

938. (reversible) (MAR06008_REV_EXP_1)
   2-hydroxybutyrate [extracellular] + acetate [cytosol] → 2-hydroxybutyrate [cytosol] + acetate [extracellular]
   Genes: SLC16A8

939. MAR06006_EXP_1
   2-hydroxybutyrate [cytosol] + acetoacetate [extracellular] → 2-hydroxybutyrate [extracellular] + acetoacetate [cytosol]
   Genes: SLC16A8

940. (reversible) (MAR06006_REV_EXP_1)
   2-hydroxybutyrate [extracellular] + acetoacetate [cytosol] → 2-hydroxybutyrate [cytosol] + acetoacetate [extracellular]
   Genes: SLC16A8

941. MAR06006_EXP_2
   2-hydroxybutyrate [cytosol] + acetoacetate [extracellular] → 2-hydroxybutyrate [extracellular] + acetoacetate [cytosol]
   Genes: SLC16A6

942. (reversible) (MAR06006_REV_EXP_2)
   2-hydroxybutyrate [extracellular] + acetoacetate [cytosol] → 2-hydroxybutyrate [cytosol] + acetoacetate [extracellular]
   Genes: SLC16A6

943. MAR06006_EXP_3
   2-hydroxybutyrate [cytosol] + acetoacetate [extracellular] → 2-hydroxybutyrate [extracellular] + acetoacetate [cytosol]
   Genes: SLC16A7

944. (reversible) (MAR06006_REV_EXP_3)
   2-hydroxybutyrate [extracellular] + acetoacetate [cytosol] → 2-hydroxybutyrate [cytosol] + acetoacetate [extracellular]
   Genes: SLC16A7

945. MAR06006_EXP_4
   2-hydroxybutyrate [cytosol] + acetoacetate [extracellular] → 2-hydroxybutyrate [extracellular] + acetoacetate [cytosol]
   Genes: SLC16A3

946. (reversible) (MAR06006_REV_EXP_4)
   2-hydroxybutyrate [extracellular] + acetoacetate [cytosol] → 2-hydroxybutyrate [cytosol] + acetoacetate [extracellular]
   Genes: SLC16A3

947. MAR06006_EXP_5
   2-hydroxybutyrate [cytosol] + acetoacetate [extracellular] → 2-hydroxybutyrate [extracellular] + acetoacetate [cytosol]
   Genes: SLC16A1

948. (reversible) (MAR06006_REV_EXP_5)
   2-hydroxybutyrate [extracellular] + acetoacetate [cytosol] → 2-hydroxybutyrate [cytosol] + acetoacetate [extracellular]
   Genes: SLC16A1

949. MAR06006_EXP_6
   2-hydroxybutyrate [cytosol] + acetoacetate [extracellular] → 2-hydroxybutyrate [extracellular] + acetoacetate [cytosol]
   Genes: SLC16A4

950. (reversible) (MAR06006_REV_EXP_6)
   2-hydroxybutyrate [extracellular] + acetoacetate [cytosol] → 2-hydroxybutyrate [cytosol] + acetoacetate [extracellular]
   Genes: SLC16A4

951. MAR06006_EXP_7
   2-hydroxybutyrate [cytosol] + acetoacetate [extracellular] → 2-hydroxybutyrate [extracellular] + acetoacetate [cytosol]
   Genes: SLC16A5

952. (reversible) (MAR06006_REV_EXP_7)
   2-hydroxybutyrate [extracellular] + acetoacetate [cytosol] → 2-hydroxybutyrate [cytosol] + acetoacetate [extracellular]
   Genes: SLC16A5

953. MAR06007_EXP_1
   2-hydroxybutyrate [cytosol] + pyruvate [extracellular] → 2-hydroxybutyrate [extracellular] + pyruvate [cytosol]
   Genes: SLC16A8

954. (reversible) (MAR06007_REV_EXP_1)
   2-hydroxybutyrate [extracellular] + pyruvate [cytosol] → 2-hydroxybutyrate [cytosol] + pyruvate [extracellular]
   Genes: SLC16A8

955. MAR06007_EXP_2
   2-hydroxybutyrate [cytosol] + pyruvate [extracellular] → 2-hydroxybutyrate [extracellular] + pyruvate [cytosol]
   Genes: SLC16A6

956. (reversible) (MAR06007_REV_EXP_2)
   2-hydroxybutyrate [extracellular] + pyruvate [cytosol] → 2-hydroxybutyrate [cytosol] + pyruvate [extracellular]
   Genes: SLC16A6

957. MAR06007_EXP_3
   2-hydroxybutyrate [cytosol] + pyruvate [extracellular] → 2-hydroxybutyrate [extracellular] + pyruvate [cytosol]
   Genes: SLC16A7

958. (reversible) (MAR06007_REV_EXP_3)
   2-hydroxybutyrate [extracellular] + pyruvate [cytosol] → 2-hydroxybutyrate [cytosol] + pyruvate [extracellular]
   Genes: SLC16A7

959. MAR06007_EXP_4
   2-hydroxybutyrate [cytosol] + pyruvate [extracellular] → 2-hydroxybutyrate [extracellular] + pyruvate [cytosol]
   Genes: SLC16A3

960. (reversible) (MAR06007_REV_EXP_4)
   2-hydroxybutyrate [extracellular] + pyruvate [cytosol] → 2-hydroxybutyrate [cytosol] + pyruvate [extracellular]
   Genes: SLC16A3

961. MAR06007_EXP_5
   2-hydroxybutyrate [cytosol] + pyruvate [extracellular] → 2-hydroxybutyrate [extracellular] + pyruvate [cytosol]
   Genes: SLC16A1

962. (reversible) (MAR06007_REV_EXP_5)
   2-hydroxybutyrate [extracellular] + pyruvate [cytosol] → 2-hydroxybutyrate [cytosol] + pyruvate [extracellular]
   Genes: SLC16A1

963. MAR06007_EXP_6
   2-hydroxybutyrate [cytosol] + pyruvate [extracellular] → 2-hydroxybutyrate [extracellular] + pyruvate [cytosol]
   Genes: SLC16A4

964. (reversible) (MAR06007_REV_EXP_6)
   2-hydroxybutyrate [extracellular] + pyruvate [cytosol] → 2-hydroxybutyrate [cytosol] + pyruvate [extracellular]
   Genes: SLC16A4

965. MAR06007_EXP_7
   2-hydroxybutyrate [cytosol] + pyruvate [extracellular] → 2-hydroxybutyrate [extracellular] + pyruvate [cytosol]
   Genes: SLC16A5

966. (reversible) (MAR06007_REV_EXP_7)
   2-hydroxybutyrate [extracellular] + pyruvate [cytosol] → 2-hydroxybutyrate [cytosol] + pyruvate [extracellular]
   Genes: SLC16A5

967. MAR06008_EXP_1
   2-hydroxybutyrate [cytosol] + acetate [extracellular] → 2-hydroxybutyrate [extracellular] + acetate [cytosol]
   Genes: SLC16A8

968. (reversible) (MAR06008_REV_EXP_2)
   2-hydroxybutyrate [extracellular] + acetate [cytosol] → 2-hydroxybutyrate [cytosol] + acetate [extracellular]
   Genes: SLC16A6

969. MAR06008_EXP_2
   2-hydroxybutyrate [cytosol] + acetate [extracellular] → 2-hydroxybutyrate [extracellular] + acetate [cytosol]
   Genes: SLC16A6

970. (reversible) (MAR06008_REV_EXP_3)
   2-hydroxybutyrate [extracellular] + acetate [cytosol] → 2-hydroxybutyrate [cytosol] + acetate [extracellular]
   Genes: SLC16A7

971. MAR06008_EXP_3
   2-hydroxybutyrate [cytosol] + acetate [extracellular] → 2-hydroxybutyrate [extracellular] + acetate [cytosol]
   Genes: SLC16A7

972. (reversible) (MAR06008_REV_EXP_4)
   2-hydroxybutyrate [extracellular] + acetate [cytosol] → 2-hydroxybutyrate [cytosol] + acetate [extracellular]
   Genes: SLC16A3

973. MAR06008_EXP_4
   2-hydroxybutyrate [cytosol] + acetate [extracellular] → 2-hydroxybutyrate [extracellular] + acetate [cytosol]
   Genes: SLC16A3

974. (reversible) (MAR06008_REV_EXP_5)
   2-hydroxybutyrate [extracellular] + acetate [cytosol] → 2-hydroxybutyrate [cytosol] + acetate [extracellular]
   Genes: SLC16A1

975. MAR06008_EXP_5
   2-hydroxybutyrate [cytosol] + acetate [extracellular] → 2-hydroxybutyrate [extracellular] + acetate [cytosol]
   Genes: SLC16A1

976. (reversible) (MAR06008_REV_EXP_6)
   2-hydroxybutyrate [extracellular] + acetate [cytosol] → 2-hydroxybutyrate [cytosol] + acetate [extracellular]
   Genes: SLC16A4

977. MAR06008_EXP_6
   2-hydroxybutyrate [cytosol] + acetate [extracellular] → 2-hydroxybutyrate [extracellular] + acetate [cytosol]
   Genes: SLC16A4

978. (reversible) (MAR06008_REV_EXP_7)
   2-hydroxybutyrate [extracellular] + acetate [cytosol] → 2-hydroxybutyrate [cytosol] + acetate [extracellular]
   Genes: SLC16A5

979. MAR06008_EXP_7
   2-hydroxybutyrate [cytosol] + acetate [extracellular] → 2-hydroxybutyrate [extracellular] + acetate [cytosol]
   Genes: SLC16A5

980. (reversible) (MAR06009_REV_EXP_1)
   2-hydroxybutyrate [extracellular] + formate [cytosol] → 2-hydroxybutyrate [cytosol] + formate [extracellular]
   Genes: SLC16A8

981. MAR06009_EXP_1
   2-hydroxybutyrate [cytosol] + formate [extracellular] → 2-hydroxybutyrate [extracellular] + formate [cytosol]
   Genes: SLC16A8

982. (reversible) (MAR06009_REV_EXP_2)
   2-hydroxybutyrate [extracellular] + formate [cytosol] → 2-hydroxybutyrate [cytosol] + formate [extracellular]
   Genes: SLC16A6

983. MAR06009_EXP_2
   2-hydroxybutyrate [cytosol] + formate [extracellular] → 2-hydroxybutyrate [extracellular] + formate [cytosol]
   Genes: SLC16A6

984. (reversible) (MAR06009_REV_EXP_3)
   2-hydroxybutyrate [extracellular] + formate [cytosol] → 2-hydroxybutyrate [cytosol] + formate [extracellular]
   Genes: SLC16A7

985. MAR06009_EXP_3
   2-hydroxybutyrate [cytosol] + formate [extracellular] → 2-hydroxybutyrate [extracellular] + formate [cytosol]
   Genes: SLC16A7

986. (reversible) (MAR06009_REV_EXP_4)
   2-hydroxybutyrate [extracellular] + formate [cytosol] → 2-hydroxybutyrate [cytosol] + formate [extracellular]
   Genes: SLC16A3

987. MAR06009_EXP_4
   2-hydroxybutyrate [cytosol] + formate [extracellular] → 2-hydroxybutyrate [extracellular] + formate [cytosol]
   Genes: SLC16A3

988. (reversible) (MAR06009_REV_EXP_5)
   2-hydroxybutyrate [extracellular] + formate [cytosol] → 2-hydroxybutyrate [cytosol] + formate [extracellular]
   Genes: SLC16A1

989. MAR06009_EXP_5
   2-hydroxybutyrate [cytosol] + formate [extracellular] → 2-hydroxybutyrate [extracellular] + formate [cytosol]
   Genes: SLC16A1

990. (reversible) (MAR06009_REV_EXP_6)
   2-hydroxybutyrate [extracellular] + formate [cytosol] → 2-hydroxybutyrate [cytosol] + formate [extracellular]
   Genes: SLC16A4

991. MAR06009_EXP_6
   2-hydroxybutyrate [cytosol] + formate [extracellular] → 2-hydroxybutyrate [extracellular] + formate [cytosol]
   Genes: SLC16A4

992. (reversible) (MAR06009_REV_EXP_7)
   2-hydroxybutyrate [extracellular] + formate [cytosol] → 2-hydroxybutyrate [cytosol] + formate [extracellular]
   Genes: SLC16A5

993. MAR06009_EXP_7
   2-hydroxybutyrate [cytosol] + formate [extracellular] → 2-hydroxybutyrate [extracellular] + formate [cytosol]
   Genes: SLC16A5

994. (reversible) (MAR06010_REV_EXP_1)
   2-hydroxybutyrate [extracellular] + propanoate [cytosol] → 2-hydroxybutyrate [cytosol] + propanoate [extracellular]
   Genes: SLC16A8

995. MAR06010_EXP_1
   2-hydroxybutyrate [cytosol] + propanoate [extracellular] → 2-hydroxybutyrate [extracellular] + propanoate [cytosol]
   Genes: SLC16A8

996. (reversible) (MAR06010_REV_EXP_2)
   2-hydroxybutyrate [extracellular] + propanoate [cytosol] → 2-hydroxybutyrate [cytosol] + propanoate [extracellular]
   Genes: SLC16A6

997. MAR06010_EXP_2
   2-hydroxybutyrate [cytosol] + propanoate [extracellular] → 2-hydroxybutyrate [extracellular] + propanoate [cytosol]
   Genes: SLC16A6

998. (reversible) (MAR06010_REV_EXP_3)
   2-hydroxybutyrate [extracellular] + propanoate [cytosol] → 2-hydroxybutyrate [cytosol] + propanoate [extracellular]
   Genes: SLC16A7

999. MAR06010_EXP_3
   2-hydroxybutyrate [cytosol] + propanoate [extracellular] → 2-hydroxybutyrate [extracellular] + propanoate [cytosol]
   Genes: SLC16A7

1000. (reversible) (MAR06010_REV_EXP_4)
   2-hydroxybutyrate [extracellular] + propanoate [cytosol] → 2-hydroxybutyrate [cytosol] + propanoate [extracellular]
   Genes: SLC16A3

1001. MAR06010_EXP_4
   2-hydroxybutyrate [cytosol] + propanoate [extracellular] → 2-hydroxybutyrate [extracellular] + propanoate [cytosol]
   Genes: SLC16A3

1002. (reversible) (MAR06010_REV_EXP_5)
   2-hydroxybutyrate [extracellular] + propanoate [cytosol] → 2-hydroxybutyrate [cytosol] + propanoate [extracellular]
   Genes: SLC16A1

1003. MAR06010_EXP_5
   2-hydroxybutyrate [cytosol] + propanoate [extracellular] → 2-hydroxybutyrate [extracellular] + propanoate [cytosol]
   Genes: SLC16A1

1004. (reversible) (MAR06010_REV_EXP_6)
   2-hydroxybutyrate [extracellular] + propanoate [cytosol] → 2-hydroxybutyrate [cytosol] + propanoate [extracellular]
   Genes: SLC16A4

1005. MAR06010_EXP_6
   2-hydroxybutyrate [cytosol] + propanoate [extracellular] → 2-hydroxybutyrate [extracellular] + propanoate [cytosol]
   Genes: SLC16A4

1006. (reversible) (MAR06010_REV_EXP_7)
   2-hydroxybutyrate [extracellular] + propanoate [cytosol] → 2-hydroxybutyrate [cytosol] + propanoate [extracellular]
   Genes: SLC16A5

1007. MAR06010_EXP_7
   2-hydroxybutyrate [cytosol] + propanoate [extracellular] → 2-hydroxybutyrate [extracellular] + propanoate [cytosol]
   Genes: SLC16A5

1008. (reversible) (MAR06011_REV_EXP_1)
   2-hydroxybutyrate [extracellular] + L-lactate [cytosol] → 2-hydroxybutyrate [cytosol] + L-lactate [extracellular]
   Genes: SLC16A8

1009. MAR06011_EXP_1
   2-hydroxybutyrate [cytosol] + L-lactate [extracellular] → 2-hydroxybutyrate [extracellular] + L-lactate [cytosol]
   Genes: SLC16A8

1010. (reversible) (MAR06011_REV_EXP_2)
   2-hydroxybutyrate [extracellular] + L-lactate [cytosol] → 2-hydroxybutyrate [cytosol] + L-lactate [extracellular]
   Genes: SLC16A6

1011. MAR06011_EXP_2
   2-hydroxybutyrate [cytosol] + L-lactate [extracellular] → 2-hydroxybutyrate [extracellular] + L-lactate [cytosol]
   Genes: SLC16A6

1012. (reversible) (MAR06011_REV_EXP_3)
   2-hydroxybutyrate [extracellular] + L-lactate [cytosol] → 2-hydroxybutyrate [cytosol] + L-lactate [extracellular]
   Genes: SLC16A7

1013. MAR06011_EXP_3
   2-hydroxybutyrate [cytosol] + L-lactate [extracellular] → 2-hydroxybutyrate [extracellular] + L-lactate [cytosol]
   Genes: SLC16A7

1014. (reversible) (MAR06011_REV_EXP_4)
   2-hydroxybutyrate [extracellular] + L-lactate [cytosol] → 2-hydroxybutyrate [cytosol] + L-lactate [extracellular]
   Genes: SLC16A3

1015. MAR06011_EXP_4
   2-hydroxybutyrate [cytosol] + L-lactate [extracellular] → 2-hydroxybutyrate [extracellular] + L-lactate [cytosol]
   Genes: SLC16A3

1016. (reversible) (MAR06011_REV_EXP_5)
   2-hydroxybutyrate [extracellular] + L-lactate [cytosol] → 2-hydroxybutyrate [cytosol] + L-lactate [extracellular]
   Genes: SLC16A1

1017. MAR06011_EXP_5
   2-hydroxybutyrate [cytosol] + L-lactate [extracellular] → 2-hydroxybutyrate [extracellular] + L-lactate [cytosol]
   Genes: SLC16A1

1018. (reversible) (MAR06011_REV_EXP_6)
   2-hydroxybutyrate [extracellular] + L-lactate [cytosol] → 2-hydroxybutyrate [cytosol] + L-lactate [extracellular]
   Genes: SLC16A4

1019. MAR06011_EXP_6
   2-hydroxybutyrate [cytosol] + L-lactate [extracellular] → 2-hydroxybutyrate [extracellular] + L-lactate [cytosol]
   Genes: SLC16A4

1020. (reversible) (MAR06011_REV_EXP_7)
   2-hydroxybutyrate [extracellular] + L-lactate [cytosol] → 2-hydroxybutyrate [cytosol] + L-lactate [extracellular]
   Genes: SLC16A5

1021. MAR06011_EXP_7
   2-hydroxybutyrate [cytosol] + L-lactate [extracellular] → 2-hydroxybutyrate [extracellular] + L-lactate [cytosol]
   Genes: SLC16A5

1022. (reversible) (MAR06012_REV_EXP_1)
   2-hydroxybutyrate [extracellular] + butyrate [cytosol] → 2-hydroxybutyrate [cytosol] + butyrate [extracellular]
   Genes: SLC16A8

1023. MAR06012_EXP_1
   2-hydroxybutyrate [cytosol] + butyrate [extracellular] → 2-hydroxybutyrate [extracellular] + butyrate [cytosol]
   Genes: SLC16A8

1024. (reversible) (MAR06012_REV_EXP_2)
   2-hydroxybutyrate [extracellular] + butyrate [cytosol] → 2-hydroxybutyrate [cytosol] + butyrate [extracellular]
   Genes: SLC16A6

1025. MAR06012_EXP_2
   2-hydroxybutyrate [cytosol] + butyrate [extracellular] → 2-hydroxybutyrate [extracellular] + butyrate [cytosol]
   Genes: SLC16A6

1026. (reversible) (MAR06012_REV_EXP_3)
   2-hydroxybutyrate [extracellular] + butyrate [cytosol] → 2-hydroxybutyrate [cytosol] + butyrate [extracellular]
   Genes: SLC16A7

1027. MAR06012_EXP_3
   2-hydroxybutyrate [cytosol] + butyrate [extracellular] → 2-hydroxybutyrate [extracellular] + butyrate [cytosol]
   Genes: SLC16A7

1028. (reversible) (MAR06012_REV_EXP_4)
   2-hydroxybutyrate [extracellular] + butyrate [cytosol] → 2-hydroxybutyrate [cytosol] + butyrate [extracellular]
   Genes: SLC16A3

1029. MAR06012_EXP_4
   2-hydroxybutyrate [cytosol] + butyrate [extracellular] → 2-hydroxybutyrate [extracellular] + butyrate [cytosol]
   Genes: SLC16A3

1030. (reversible) (MAR06012_REV_EXP_5)
   2-hydroxybutyrate [extracellular] + butyrate [cytosol] → 2-hydroxybutyrate [cytosol] + butyrate [extracellular]
   Genes: SLC16A1

1031. MAR06012_EXP_5
   2-hydroxybutyrate [cytosol] + butyrate [extracellular] → 2-hydroxybutyrate [extracellular] + butyrate [cytosol]
   Genes: SLC16A1

1032. (reversible) (MAR06012_REV_EXP_6)
   2-hydroxybutyrate [extracellular] + butyrate [cytosol] → 2-hydroxybutyrate [cytosol] + butyrate [extracellular]
   Genes: SLC16A4

1033. MAR06012_EXP_6
   2-hydroxybutyrate [cytosol] + butyrate [extracellular] → 2-hydroxybutyrate [extracellular] + butyrate [cytosol]
   Genes: SLC16A4

1034. (reversible) (MAR06012_REV_EXP_7)
   2-hydroxybutyrate [extracellular] + butyrate [cytosol] → 2-hydroxybutyrate [cytosol] + butyrate [extracellular]
   Genes: SLC16A5

1035. MAR06012_EXP_7
   2-hydroxybutyrate [cytosol] + butyrate [extracellular] → 2-hydroxybutyrate [extracellular] + butyrate [cytosol]
   Genes: SLC16A5

1036. (reversible) (MAR06013_REV_EXP_1)
   2-hydroxybutyrate [extracellular] + retinoate [cytosol] → 2-hydroxybutyrate [cytosol] + retinoate [extracellular]
   Genes: SLC16A8

1037. MAR06013_EXP_1
   2-hydroxybutyrate [cytosol] + retinoate [extracellular] → 2-hydroxybutyrate [extracellular] + retinoate [cytosol]
   Genes: SLC16A8

1038. (reversible) (MAR06013_REV_EXP_2)
   2-hydroxybutyrate [extracellular] + retinoate [cytosol] → 2-hydroxybutyrate [cytosol] + retinoate [extracellular]
   Genes: SLC16A6

1039. MAR06013_EXP_2
   2-hydroxybutyrate [cytosol] + retinoate [extracellular] → 2-hydroxybutyrate [extracellular] + retinoate [cytosol]
   Genes: SLC16A6

1040. (reversible) (MAR06013_REV_EXP_3)
   2-hydroxybutyrate [extracellular] + retinoate [cytosol] → 2-hydroxybutyrate [cytosol] + retinoate [extracellular]
   Genes: SLC16A7

1041. MAR06013_EXP_3
   2-hydroxybutyrate [cytosol] + retinoate [extracellular] → 2-hydroxybutyrate [extracellular] + retinoate [cytosol]
   Genes: SLC16A7

1042. (reversible) (MAR06013_REV_EXP_4)
   2-hydroxybutyrate [extracellular] + retinoate [cytosol] → 2-hydroxybutyrate [cytosol] + retinoate [extracellular]
   Genes: SLC16A3

1043. MAR06013_EXP_4
   2-hydroxybutyrate [cytosol] + retinoate [extracellular] → 2-hydroxybutyrate [extracellular] + retinoate [cytosol]
   Genes: SLC16A3

1044. (reversible) (MAR06013_REV_EXP_5)
   2-hydroxybutyrate [extracellular] + retinoate [cytosol] → 2-hydroxybutyrate [cytosol] + retinoate [extracellular]
   Genes: SLC16A1

1045. MAR06013_EXP_5
   2-hydroxybutyrate [cytosol] + retinoate [extracellular] → 2-hydroxybutyrate [extracellular] + retinoate [cytosol]
   Genes: SLC16A1

1046. (reversible) (MAR06013_REV_EXP_6)
   2-hydroxybutyrate [extracellular] + retinoate [cytosol] → 2-hydroxybutyrate [cytosol] + retinoate [extracellular]
   Genes: SLC16A4

1047. MAR06013_EXP_6
   2-hydroxybutyrate [cytosol] + retinoate [extracellular] → 2-hydroxybutyrate [extracellular] + retinoate [cytosol]
   Genes: SLC16A4

1048. (reversible) (MAR06013_REV_EXP_7)
   2-hydroxybutyrate [extracellular] + retinoate [cytosol] → 2-hydroxybutyrate [cytosol] + retinoate [extracellular]
   Genes: SLC16A5

1049. MAR06013_EXP_7
   2-hydroxybutyrate [cytosol] + retinoate [extracellular] → 2-hydroxybutyrate [extracellular] + retinoate [cytosol]
   Genes: SLC16A5

1050. (reversible) (MAR06030_REV_EXP_1)
   2-hydroxybutyrate [extracellular] + AKG [cytosol] → 2-hydroxybutyrate [cytosol] + AKG [extracellular]
   Genes: SLC16A8

1051. MAR06030_EXP_1
   2-hydroxybutyrate [cytosol] + AKG [extracellular] → 2-hydroxybutyrate [extracellular] + AKG [cytosol]
   Genes: SLC16A8

1052. (reversible) (MAR06030_REV_EXP_2)
   2-hydroxybutyrate [extracellular] + AKG [cytosol] → 2-hydroxybutyrate [cytosol] + AKG [extracellular]
   Genes: SLC16A6

1053. MAR06030_EXP_2
   2-hydroxybutyrate [cytosol] + AKG [extracellular] → 2-hydroxybutyrate [extracellular] + AKG [cytosol]
   Genes: SLC16A6

1054. (reversible) (MAR06030_REV_EXP_3)
   2-hydroxybutyrate [extracellular] + AKG [cytosol] → 2-hydroxybutyrate [cytosol] + AKG [extracellular]
   Genes: SLC16A7

1055. MAR06030_EXP_3
   2-hydroxybutyrate [cytosol] + AKG [extracellular] → 2-hydroxybutyrate [extracellular] + AKG [cytosol]
   Genes: SLC16A7

1056. (reversible) (MAR06030_REV_EXP_4)
   2-hydroxybutyrate [extracellular] + AKG [cytosol] → 2-hydroxybutyrate [cytosol] + AKG [extracellular]
   Genes: SLC16A3

1057. MAR06030_EXP_4
   2-hydroxybutyrate [cytosol] + AKG [extracellular] → 2-hydroxybutyrate [extracellular] + AKG [cytosol]
   Genes: SLC16A3

1058. (reversible) (MAR06030_REV_EXP_5)
   2-hydroxybutyrate [extracellular] + AKG [cytosol] → 2-hydroxybutyrate [cytosol] + AKG [extracellular]
   Genes: SLC16A1

1059. MAR06030_EXP_5
   2-hydroxybutyrate [cytosol] + AKG [extracellular] → 2-hydroxybutyrate [extracellular] + AKG [cytosol]
   Genes: SLC16A1

1060. (reversible) (MAR06030_REV_EXP_6)
   2-hydroxybutyrate [extracellular] + AKG [cytosol] → 2-hydroxybutyrate [cytosol] + AKG [extracellular]
   Genes: SLC16A4